Organism: Saccharomyces cerevisiae
Category: Metabolite Pathway / Metabolic

## Description
The biosynthesis of cardiolipin (CL) begins in the endoplasmic reticulum. Glycerone phosphate interacts with an NADPH resulting in the release of NADP and glycerol 3-phosphate. Glycerol 3-phosphate reacts with glycerol-3-phosphate O-acyltransferase resulting in the release of 1-acyl-sn-glycerol 3-phosphate (lysophosphatidic acid or LysoPA). The resulting compound reacts with an acyl-CoA via lysophosphatidate acyltransferase, resulting in the release of a phosphatidic acid (PA or 1,2-diacyl-sn-glycerol 3-phosphate). Phosphatidic acid is transported to the mitochondrial outer membrane. Once in, it gets transported into the mitochondrial inner membrane. The phosphatidic acid reacts with cytidine triphosphate through a phosphatidate cytidyltransferase resulting in the release of a CDP-diacylglycerol (CDP-DG). The resulting compound reacts with a glycerol 3-phosphate through a CDP-diacylglycerol-glycerol-3-phosphate 3-phosphatidyltransferase resulting in the release of cytidine monophosphate and phosphatidylglycerophosphate (PGP). PGP reacts with phosphatidylglycerophosphatase GEP4 resulting in the release of phosphatidylglycerol (PG). PG reacts with a CDP-DG through a cardiolipin synthase resulting in the release of CL and cytidine monophosphate. Cardiolipin remodelling begins with the removal of an acyl chain to form 1-monolysocardiolipin (1-MLCL) via the lipase Cld1p. This is followed by the enzyme Taz1p transferring an acyl chain from a phospholipid (e.g. phosphatidylcholine) to reform cardiolipin.

## Reactions and transport
1. Hydrogen Ion + Glycerone phosphate + NADPH => NADP + Glycerol 3-phosphate
2. (2E)-Hexadecenoyl-CoA + Glycerol 3-phosphate => Coenzyme A + 1-palmitoylglycerol 3-phosphate; catalyst: Glycerol-3-phosphate O-acyltransferase (GPT2, SCT1)
3. Palmityl-CoA + 1-palmitoylglycerol 3-phosphate => Coenzyme A + PA(12:0/16:1(11Z)); catalyst: oleoyl-CoA: lysophosphatidate acyltransferase (LOA1, ALE1, TGL4, SLC1, TGL5)
4. Transport: PA(12:0/16:1(11Z)) [Mitochondrial Outer Membrane] => PA(12:0/16:1(11Z)) [Inner Membrane]; transporter: Ups1/Mdm35p heterodimer (UPS1, MDM35)
5. Transport: PA(12:0/16:1(11Z)) [Endoplasmic Reticulum] => PA(12:0/16:1(11Z)) [Mitochondrial Outer Membrane]; transporter: ERMES COMPLEX (MMM1, MDM12, MDM10, MDM34)
6. Cytidine triphosphate + Hydrogen Ion + PA(12:0/16:1(11Z)) => Pyrophosphate + CDP-DG(12:0/16:1(11Z)); catalyst: Phosphatidate cytidylyltransferase (CDS1, TAM41); EC 2.7.7.41
7. Glycerol 3-phosphate + CDP-DG(12:0/16:1(11Z)) => Cytidine monophosphate + PGP(16:0/16:0) + Hydrogen Ion; catalyst: CDP-diacylglycerol--glycerol-3-phosphate 3-phosphatidyltransferase (PGS1); EC 2.7.8.5
8. Water + PGP(16:0/16:0) => PG(16:0/16:0) + Phosphate; catalyst: Phosphatidylglycerophosphatase GEP4, mitochondrial (GEP4); EC 3.1.3.27
9. PG(16:0/16:0) + CDP-DG(16:0/16:0) => Cytidine monophosphate + Hydrogen Ion + CL(12:0/16:1(11Z)/18:1(9Z)/22:1(11Z)); catalyst: Cardiolipin synthase (CMP-forming) (CRD1); EC 2.7.8.41
10. CL(12:0/16:1(11Z)/18:1(9Z)/22:1(11Z)) => CL(12:0/16:1(11Z)/18:1(9Z)/22:1(11Z)) (the change is not specified)
11. CL(12:0/16:1(11Z)/18:1(9Z)/22:1(11Z)) => 1-MLCL(0:0/16:0/16:0/16:0); catalyst: lipase Cldp1 (CENPK1137D_3078)
12. 1-MLCL(0:0/16:0/16:0/16:0) => 2-MLCL(16:0/16:0/16:0/0:0)
13. 2-MLCL(16:0/16:0/16:0/0:0) => 2-MLCL(16:0/16:0/16:0/0:0) (the change is not specified)
14. 2-MLCL(16:0/16:0/16:0/0:0) => CL(12:0/16:1(11Z)/18:1(9Z)/22:1(11Z)); catalyst: transacylase Taz1p (CENPK1137D_1833)

## Proteins
Glycerol-3-phosphate O-acyltransferase 2 (GPT2, P36148); Glycerol-3-phosphate O-acyltransferase 1 (SCT1, P32784); acyl-CoA:lyso-phospholipid acyltransferase (ALE1, Q08548); Probable 1-acyl-sn-glycerol-3-phosphate acyltransferase (SLC1, P33333); Lipase 4 (TGL4, P36165); Lysophosphatidic acid:oleoyl-CoA acyltransferase 1 (LOA1, Q06508); Lipase 5 (TGL5, Q12043); CDP-diacylglycerol--glycerol-3-phosphate 3-phosphatidyltransferase (PGS1, P25578); Phosphatidate cytidylyltransferase, mitochondrial (TAM41, P53230); Phosphatidylglycerophosphatase GEP4, mitochondrial (GEP4, P38812); Protein UPS1, mitochondrial (UPS1, Q05776); Mitochondrial distribution and morphology protein 34 (MDM34, P53083); Phosphatidate cytidylyltransferase (CDS1, P38221); Mitochondrial distribution and morphology protein 35 (MDM35, O60200); Maintenance of mitochondrial morphology protein 1 (MMM1, P41800); Mitochondrial distribution and morphology protein 10 (MDM10, P18409); Mitochondrial distribution and morphology protein 12 (MDM12, Q92328); Cardiolipin synthase (CMP-forming) (CRD1, Q07560); lipase Cldp1 (CENPK1137D_3078, N1P9W4); transacylase Taz1p (CENPK1137D_1833, N1NWI7)

## Metabolites
(2E)-Hexadecenoyl-CoA; 1-MLCL(0:0/16:0/16:0/16:0); 1-palmitoylglycerol 3-phosphate; 2-MLCL(16:0/16:0/16:0/0:0); CDP-DG(12:0/16:1(11Z)); CDP-DG(16:0/16:0); CL(12:0/16:1(11Z)/18:1(9Z)/22:1(11Z)); Coenzyme A; Cytidine monophosphate; Cytidine triphosphate; Glycerol 3-phosphate; Glycerone phosphate; Hydrogen Ion; NADP; NADPH; PA(12:0/16:1(11Z)); PG(16:0/16:0); PGP(16:0/16:0); Palmityl-CoA; Phosphate; Pyrophosphate; Water

## References
PMID 8196651, PMID 7961476, PMID 15210723, PMID 7476212, PMID 8789261, PMID 9169874, PMID 11544256, PMID 8196765, PMID 24374639, PMID 7608137, PMID 1332308, PMID 8972579, PMID 8203164

Pathway: Cardiolipin Biosynthesis CL(12:0/16:1(11Z)/18:1(9Z)/22:1(11Z)) (SMP0006565, PW007363)